One subsystem of output_pathwaytools_sf301 (PaulineGHG/aucomana), a genome-scale metabolic model of an organism or community that the file does not name: 10 reactions and 15 genes.

reaction | equation | compartment | EC | gene rule | PMID
fructose-bisphosphate aldolase, class II | β-D-fructose 1,6-bisphosphate <=> glycerone phosphate + D-glyceraldehyde 3-phosphate | cytosol | - | SF2910 | -
triosephosphate isomerase | D-glyceraldehyde 3-phosphate <=> glycerone phosphate | cytosol | - | SF3997 | -
transketolase 2 isozyme | D-sedoheptulose 7-phosphate + D-glyceraldehyde 3-phosphate <=> D-ribose 5-phosphate + D-xylulose 5-phosphate | cytosol | - | (SF2925) or (SF2507) | -
ribosephosphate isomerase | D-ribose 5-phosphate <=> D-ribulose 5-phosphate | cytosol | - | SF2899 | -
D-ribulose-5-phosphate 3-epimerase | D-ribulose 5-phosphate <=> D-xylulose 5-phosphate | cytosol | - | SF3404 | -
transketolase 2 isozyme | D-erythrose 4-phosphate + D-xylulose 5-phosphate <=> β-D-fructofuranose 6-phosphate + D-glyceraldehyde 3-phosphate | cytosol | - | (SF2925) or (SF2507) | -
transaldolase A | D-sedoheptulose 7-phosphate + D-glyceraldehyde 3-phosphate <=> β-D-fructofuranose 6-phosphate + D-erythrose 4-phosphate | cytosol | - | (SF4024) or (SF2506) or (SF0775) or (SF0009) | -
glyceraldehyde-3-phosphate dehydrogenase A | D-glyceraldehyde 3-phosphate + phosphate + NAD+ <=> H+ + 3-phospho-D-glyceroyl phosphate + NADH | cytosol | - | (SF1796) or (SF1444) or (SF1795) | -
phosphoglycerate kinase | 3-phospho-D-glycerate + ATP <=> 3-phospho-D-glyceroyl phosphate + ADP | cytosol | - | SF2911 | -
fructose-bisphosphatase | β-D-fructose 1,6-bisphosphate + H2O => phosphate + β-D-fructofuranose 6-phosphate | cytosol | - | SF4258 | -

Genes: SF2925, SF2507, SF2910, SF4258, SF1796, SF1444, SF1795, SF2911, SF2899, SF3404, SF4024, SF2506, SF0775, SF0009, SF3997

Subsystem: formaldehyde assimilation III (dihydroxyacetone cycle)